# Microsomal triglyceride transfer protein large subunit (gene MTTP, UniProt P55157, HMDBP01619, locus 4q24) (part 22 of 35)

Organism: Homo sapiens

## Associated metabolites
TG(20:3(5Z,8Z,11Z)/16:1(9Z)/22:2(13Z,16Z)) (PMID 7545943); TG(20:3(5Z,8Z,11Z)/16:1(9Z)/22:4(7Z,10Z,13Z,16Z)) (PMID 7545943); TG(20:3(5Z,8Z,11Z)/16:1(9Z)/22:5(4Z,7Z,10Z,13Z,16Z)) (PMID 7545943); TG(20:3(5Z,8Z,11Z)/16:1(9Z)/18:3(9Z,12Z,15Z)) (PMID 7545943); TG(20:3(5Z,8Z,11Z)/16:1(9Z)/18:4(6Z,9Z,12Z,15Z)) (PMID 7545943); TG(20:3(5Z,8Z,11Z)/16:1(9Z)/20:4(8Z,11Z,14Z,17Z)) (PMID 7545943); TG(20:3(5Z,8Z,11Z)/16:1(9Z)/20:5(5Z,8Z,11Z,14Z,17Z)) (PMID 7545943); TG(20:3(5Z,8Z,11Z)/16:1(9Z)/22:5(7Z,10Z,13Z,16Z,19Z)) (PMID 7545943); TG(20:3(5Z,8Z,11Z)/16:1(9Z)/22:6(4Z,7Z,10Z,13Z,16Z,19Z)) (PMID 7545943); TG(20:3(5Z,8Z,11Z)/16:1(9Z)/O-18:0) (PMID 7545943); TG(20:3(5Z,8Z,11Z)/18:1(11Z)/20:3(5Z,8Z,11Z)) (PMID 7545943); TG(20:3(5Z,8Z,11Z)/18:1(11Z)/22:1(13Z)) (PMID 7545943); TG(20:3(5Z,8Z,11Z)/18:1(11Z)/24:1(15Z)) (PMID 7545943); TG(20:3(5Z,8Z,11Z)/18:1(11Z)/18:2(9Z,12Z)) (PMID 7545943); TG(20:3(5Z,8Z,11Z)/18:1(11Z)/18:3(6Z,9Z,12Z)) (PMID 7545943); TG(20:3(5Z,8Z,11Z)/18:1(11Z)/20:2n6) (PMID 7545943); TG(20:3(5Z,8Z,11Z)/18:1(11Z)/20:3n6) (PMID 7545943); TG(20:3(5Z,8Z,11Z)/18:1(11Z)/20:4(5Z,8Z,11Z,14Z)) (PMID 7545943); TG(20:3(5Z,8Z,11Z)/18:1(11Z)/22:2(13Z,16Z)) (PMID 7545943); TG(20:3(5Z,8Z,11Z)/18:1(11Z)/22:4(7Z,10Z,13Z,16Z)) (PMID 7545943); TG(20:3(5Z,8Z,11Z)/18:1(11Z)/22:5(4Z,7Z,10Z,13Z,16Z)) (PMID 7545943); TG(20:3(5Z,8Z,11Z)/18:1(11Z)/18:3(9Z,12Z,15Z)) (PMID 7545943); TG(20:3(5Z,8Z,11Z)/18:1(11Z)/18:4(6Z,9Z,12Z,15Z)) (PMID 7545943); TG(20:3(5Z,8Z,11Z)/18:1(11Z)/20:4(8Z,11Z,14Z,17Z)) (PMID 7545943); TG(20:3(5Z,8Z,11Z)/18:1(11Z)/20:5(5Z,8Z,11Z,14Z,17Z)) (PMID 7545943); TG(20:3(5Z,8Z,11Z)/18:1(11Z)/22:5(7Z,10Z,13Z,16Z,19Z)) (PMID 7545943); TG(20:3(5Z,8Z,11Z)/18:1(11Z)/22:6(4Z,7Z,10Z,13Z,16Z,19Z)) (PMID 7545943); TG(20:3(5Z,8Z,11Z)/18:1(11Z)/O-18:0) (PMID 7545943); TG(20:3(5Z,8Z,11Z)/18:1(9Z)/20:3(5Z,8Z,11Z)) (PMID 7545943); TG(20:3(5Z,8Z,11Z)/18:1(9Z)/22:1(13Z)) (PMID 7545943); TG(20:3(5Z,8Z,11Z)/18:1(9Z)/24:1(15Z)) (PMID 7545943); TG(20:3(5Z,8Z,11Z)/18:1(9Z)/18:2(9Z,12Z)) (PMID 7545943); TG(20:3(5Z,8Z,11Z)/18:1(9Z)/18:3(6Z,9Z,12Z)) (PMID 7545943); TG(20:3(5Z,8Z,11Z)/18:1(9Z)/20:2n6) (PMID 7545943); TG(20:3(5Z,8Z,11Z)/18:1(9Z)/20:3n6) (PMID 7545943); TG(20:3(5Z,8Z,11Z)/18:1(9Z)/20:4(5Z,8Z,11Z,14Z)) (PMID 7545943); TG(20:3(5Z,8Z,11Z)/18:1(9Z)/22:2(13Z,16Z)) (PMID 7545943); TG(20:3(5Z,8Z,11Z)/18:1(9Z)/22:4(7Z,10Z,13Z,16Z)) (PMID 7545943); TG(20:3(5Z,8Z,11Z)/18:1(9Z)/22:5(4Z,7Z,10Z,13Z,16Z)) (PMID 7545943); TG(20:3(5Z,8Z,11Z)/18:1(9Z)/18:3(9Z,12Z,15Z)) (PMID 7545943); TG(20:3(5Z,8Z,11Z)/18:1(9Z)/18:4(6Z,9Z,12Z,15Z)) (PMID 7545943); TG(20:3(5Z,8Z,11Z)/18:1(9Z)/20:4(8Z,11Z,14Z,17Z)) (PMID 7545943); TG(20:3(5Z,8Z,11Z)/18:1(9Z)/20:5(5Z,8Z,11Z,14Z,17Z)) (PMID 7545943); TG(20:3(5Z,8Z,11Z)/18:1(9Z)/22:5(7Z,10Z,13Z,16Z,19Z)) (PMID 7545943); TG(20:3(5Z,8Z,11Z)/18:1(9Z)/22:6(4Z,7Z,10Z,13Z,16Z,19Z)) (PMID 7545943); TG(20:3(5Z,8Z,11Z)/18:1(9Z)/O-18:0) (PMID 7545943); TG(20:3(5Z,8Z,11Z)/20:1(11Z)/20:3(5Z,8Z,11Z)) (PMID 7545943); TG(20:3(5Z,8Z,11Z)/20:1(11Z)/22:1(13Z)) (PMID 7545943); TG(20:3(5Z,8Z,11Z)/20:1(11Z)/24:1(15Z)) (PMID 7545943); TG(20:3(5Z,8Z,11Z)/20:1(11Z)/18:2(9Z,12Z)) (PMID 7545943); TG(20:3(5Z,8Z,11Z)/20:1(11Z)/18:3(6Z,9Z,12Z)) (PMID 7545943); TG(20:3(5Z,8Z,11Z)/20:1(11Z)/20:2n6) (PMID 7545943); TG(20:3(5Z,8Z,11Z)/20:1(11Z)/20:3n6) (PMID 7545943); TG(20:3(5Z,8Z,11Z)/20:1(11Z)/20:4(5Z,8Z,11Z,14Z)) (PMID 7545943); TG(20:3(5Z,8Z,11Z)/20:1(11Z)/22:2(13Z,16Z)) (PMID 7545943); TG(20:3(5Z,8Z,11Z)/20:1(11Z)/22:4(7Z,10Z,13Z,16Z)) (PMID 7545943); TG(20:3(5Z,8Z,11Z)/20:1(11Z)/22:5(4Z,7Z,10Z,13Z,16Z)) (PMID 7545943); TG(20:3(5Z,8Z,11Z)/20:1(11Z)/18:3(9Z,12Z,15Z)) (PMID 7545943); TG(20:3(5Z,8Z,11Z)/20:1(11Z)/18:4(6Z,9Z,12Z,15Z)) (PMID 7545943); TG(20:3(5Z,8Z,11Z)/20:1(11Z)/20:4(8Z,11Z,14Z,17Z)) (PMID 7545943); TG(20:3(5Z,8Z,11Z)/20:1(11Z)/20:5(5Z,8Z,11Z,14Z,17Z)) (PMID 7545943); TG(20:3(5Z,8Z,11Z)/20:1(11Z)/22:5(7Z,10Z,13Z,16Z,19Z)) (PMID 7545943); TG(20:3(5Z,8Z,11Z)/20:1(11Z)/22:6(4Z,7Z,10Z,13Z,16Z,19Z)) (PMID 7545943); TG(20:3(5Z,8Z,11Z)/20:1(11Z)/O-18:0) (PMID 7545943); TG(20:3(5Z,8Z,11Z)/20:3(5Z,8Z,11Z)/20:3(5Z,8Z,11Z)) (PMID 7545943); TG(20:3(5Z,8Z,11Z)/20:3(5Z,8Z,11Z)/22:1(13Z)) (PMID 7545943); TG(20:3(5Z,8Z,11Z)/20:3(5Z,8Z,11Z)/24:1(15Z)) (PMID 7545943); TG(20:3(5Z,8Z,11Z)/20:3(5Z,8Z,11Z)/18:2(9Z,12Z)) (PMID 7545943); TG(20:3(5Z,8Z,11Z)/20:3(5Z,8Z,11Z)/18:3(6Z,9Z,12Z)) (PMID 7545943); TG(20:3(5Z,8Z,11Z)/20:3(5Z,8Z,11Z)/20:2n6) (PMID 7545943); TG(20:3(5Z,8Z,11Z)/20:3(5Z,8Z,11Z)/20:3n6) (PMID 7545943); TG(20:3(5Z,8Z,11Z)/20:3(5Z,8Z,11Z)/20:4(5Z,8Z,11Z,14Z)) (PMID 7545943); TG(20:3(5Z,8Z,11Z)/20:3(5Z,8Z,11Z)/22:2(13Z,16Z)) (PMID 7545943); TG(20:3(5Z,8Z,11Z)/20:3(5Z,8Z,11Z)/22:4(7Z,10Z,13Z,16Z)) (PMID 7545943); TG(20:3(5Z,8Z,11Z)/20:3(5Z,8Z,11Z)/22:5(4Z,7Z,10Z,13Z,16Z)) (PMID 7545943); TG(20:3(5Z,8Z,11Z)/20:3(5Z,8Z,11Z)/18:3(9Z,12Z,15Z)) (PMID 7545943); TG(20:3(5Z,8Z,11Z)/20:3(5Z,8Z,11Z)/18:4(6Z,9Z,12Z,15Z)) (PMID 7545943); TG(20:3(5Z,8Z,11Z)/20:3(5Z,8Z,11Z)/20:4(8Z,11Z,14Z,17Z)) (PMID 7545943); TG(20:3(5Z,8Z,11Z)/20:3(5Z,8Z,11Z)/20:5(5Z,8Z,11Z,14Z,17Z)) (PMID 7545943); TG(20:3(5Z,8Z,11Z)/20:3(5Z,8Z,11Z)/22:5(7Z,10Z,13Z,16Z,19Z)) (PMID 7545943); TG(20:3(5Z,8Z,11Z)/20:3(5Z,8Z,11Z)/22:6(4Z,7Z,10Z,13Z,16Z,19Z)) (PMID 7545943); TG(20:3(5Z,8Z,11Z)/20:3(5Z,8Z,11Z)/O-18:0) (PMID 7545943); TG(20:3(5Z,8Z,11Z)/22:1(13Z)/20:3(5Z,8Z,11Z)) (PMID 7545943); TG(20:3(5Z,8Z,11Z)/22:1(13Z)/22:1(13Z)) (PMID 7545943); TG(20:3(5Z,8Z,11Z)/22:1(13Z)/24:1(15Z)) (PMID 7545943); TG(20:3(5Z,8Z,11Z)/22:1(13Z)/18:2(9Z,12Z)) (PMID 7545943); TG(20:3(5Z,8Z,11Z)/22:1(13Z)/18:3(6Z,9Z,12Z)) (PMID 7545943); TG(20:3(5Z,8Z,11Z)/22:1(13Z)/20:2n6) (PMID 7545943); TG(20:3(5Z,8Z,11Z)/22:1(13Z)/20:3n6) (PMID 7545943); TG(20:3(5Z,8Z,11Z)/22:1(13Z)/20:4(5Z,8Z,11Z,14Z)) (PMID 7545943); TG(20:3(5Z,8Z,11Z)/22:1(13Z)/22:2(13Z,16Z)) (PMID 7545943); TG(20:3(5Z,8Z,11Z)/22:1(13Z)/22:4(7Z,10Z,13Z,16Z)) (PMID 7545943); TG(20:3(5Z,8Z,11Z)/22:1(13Z)/22:5(4Z,7Z,10Z,13Z,16Z)) (PMID 7545943); TG(20:3(5Z,8Z,11Z)/22:1(13Z)/18:3(9Z,12Z,15Z)) (PMID 7545943); TG(20:3(5Z,8Z,11Z)/22:1(13Z)/18:4(6Z,9Z,12Z,15Z)) (PMID 7545943); TG(20:3(5Z,8Z,11Z)/22:1(13Z)/20:4(8Z,11Z,14Z,17Z)) (PMID 7545943); TG(20:3(5Z,8Z,11Z)/22:1(13Z)/20:5(5Z,8Z,11Z,14Z,17Z)) (PMID 7545943); TG(20:3(5Z,8Z,11Z)/22:1(13Z)/22:5(7Z,10Z,13Z,16Z,19Z)) (PMID 7545943); TG(20:3(5Z,8Z,11Z)/22:1(13Z)/22:6(4Z,7Z,10Z,13Z,16Z,19Z)) (PMID 7545943); TG(20:3(5Z,8Z,11Z)/22:1(13Z)/O-18:0) (PMID 7545943); TG(20:3(5Z,8Z,11Z)/24:1(15Z)/20:3(5Z,8Z,11Z)) (PMID 7545943); TG(20:3(5Z,8Z,11Z)/24:1(15Z)/22:1(13Z)) (PMID 7545943); TG(20:3(5Z,8Z,11Z)/24:1(15Z)/24:1(15Z)) (PMID 7545943); TG(20:3(5Z,8Z,11Z)/24:1(15Z)/18:2(9Z,12Z)) (PMID 7545943); TG(20:3(5Z,8Z,11Z)/24:1(15Z)/18:3(6Z,9Z,12Z)) (PMID 7545943); TG(20:3(5Z,8Z,11Z)/24:1(15Z)/20:2n6) (PMID 7545943); TG(20:3(5Z,8Z,11Z)/24:1(15Z)/20:3n6) (PMID 7545943); TG(20:3(5Z,8Z,11Z)/24:1(15Z)/20:4(5Z,8Z,11Z,14Z)) (PMID 7545943); TG(20:3(5Z,8Z,11Z)/24:1(15Z)/22:2(13Z,16Z)) (PMID 7545943); TG(20:3(5Z,8Z,11Z)/24:1(15Z)/22:4(7Z,10Z,13Z,16Z)) (PMID 7545943); TG(20:3(5Z,8Z,11Z)/24:1(15Z)/22:5(4Z,7Z,10Z,13Z,16Z)) (PMID 7545943); TG(20:3(5Z,8Z,11Z)/24:1(15Z)/18:3(9Z,12Z,15Z)) (PMID 7545943); TG(20:3(5Z,8Z,11Z)/24:1(15Z)/18:4(6Z,9Z,12Z,15Z)) (PMID 7545943); TG(20:3(5Z,8Z,11Z)/24:1(15Z)/20:4(8Z,11Z,14Z,17Z)) (PMID 7545943); TG(20:3(5Z,8Z,11Z)/24:1(15Z)/20:5(5Z,8Z,11Z,14Z,17Z)) (PMID 7545943); TG(20:3(5Z,8Z,11Z)/24:1(15Z)/22:5(7Z,10Z,13Z,16Z,19Z)) (PMID 7545943); TG(20:3(5Z,8Z,11Z)/24:1(15Z)/22:6(4Z,7Z,10Z,13Z,16Z,19Z)) (PMID 7545943); TG(20:3(5Z,8Z,11Z)/24:1(15Z)/O-18:0) (PMID 7545943); TG(20:3(5Z,8Z,11Z)/18:2(9Z,12Z)/20:3(5Z,8Z,11Z)) (PMID 7545943); TG(20:3(5Z,8Z,11Z)/18:2(9Z,12Z)/22:1(13Z)) (PMID 7545943); TG(20:3(5Z,8Z,11Z)/18:2(9Z,12Z)/24:1(15Z)) (PMID 7545943); TG(20:3(5Z,8Z,11Z)/18:2(9Z,12Z)/18:2(9Z,12Z)) (PMID 7545943); TG(20:3(5Z,8Z,11Z)/18:2(9Z,12Z)/18:3(6Z,9Z,12Z)) (PMID 7545943); TG(20:3(5Z,8Z,11Z)/18:2(9Z,12Z)/20:2n6) (PMID 7545943); TG(20:3(5Z,8Z,11Z)/18:2(9Z,12Z)/20:3n6) (PMID 7545943); TG(20:3(5Z,8Z,11Z)/18:2(9Z,12Z)/20:4(5Z,8Z,11Z,14Z)) (PMID 7545943); TG(20:3(5Z,8Z,11Z)/18:2(9Z,12Z)/22:2(13Z,16Z)) (PMID 7545943); TG(20:3(5Z,8Z,11Z)/18:2(9Z,12Z)/22:4(7Z,10Z,13Z,16Z)) (PMID 7545943); TG(20:3(5Z,8Z,11Z)/18:2(9Z,12Z)/22:5(4Z,7Z,10Z,13Z,16Z)) (PMID 7545943); TG(20:3(5Z,8Z,11Z)/18:2(9Z,12Z)/18:3(9Z,12Z,15Z)) (PMID 7545943); TG(20:3(5Z,8Z,11Z)/18:2(9Z,12Z)/18:4(6Z,9Z,12Z,15Z)) (PMID 7545943); TG(20:3(5Z,8Z,11Z)/18:2(9Z,12Z)/20:4(8Z,11Z,14Z,17Z)) (PMID 7545943); TG(20:3(5Z,8Z,11Z)/18:2(9Z,12Z)/20:5(5Z,8Z,11Z,14Z,17Z)) (PMID 7545943); TG(20:3(5Z,8Z,11Z)/18:2(9Z,12Z)/22:5(7Z,10Z,13Z,16Z,19Z)) (PMID 7545943); TG(20:3(5Z,8Z,11Z)/18:2(9Z,12Z)/22:6(4Z,7Z,10Z,13Z,16Z,19Z)) (PMID 7545943); TG(20:3(5Z,8Z,11Z)/18:2(9Z,12Z)/O-18:0) (PMID 7545943); TG(20:3(5Z,8Z,11Z)/18:3(6Z,9Z,12Z)/20:3(5Z,8Z,11Z)) (PMID 7545943); TG(20:3(5Z,8Z,11Z)/18:3(6Z,9Z,12Z)/22:1(13Z)) (PMID 7545943); TG(20:3(5Z,8Z,11Z)/18:3(6Z,9Z,12Z)/24:1(15Z)) (PMID 7545943); TG(20:3(5Z,8Z,11Z)/18:3(6Z,9Z,12Z)/18:2(9Z,12Z)) (PMID 7545943); TG(20:3(5Z,8Z,11Z)/18:3(6Z,9Z,12Z)/18:3(6Z,9Z,12Z)) (PMID 7545943); TG(20:3(5Z,8Z,11Z)/18:3(6Z,9Z,12Z)/20:2n6) (PMID 7545943); TG(20:3(5Z,8Z,11Z)/18:3(6Z,9Z,12Z)/20:3n6) (PMID 7545943); TG(20:3(5Z,8Z,11Z)/18:3(6Z,9Z,12Z)/20:4(5Z,8Z,11Z,14Z)) (PMID 7545943); TG(20:3(5Z,8Z,11Z)/18:3(6Z,9Z,12Z)/22:2(13Z,16Z)) (PMID 7545943); TG(20:3(5Z,8Z,11Z)/18:3(6Z,9Z,12Z)/22:4(7Z,10Z,13Z,16Z)) (PMID 7545943); TG(20:3(5Z,8Z,11Z)/18:3(6Z,9Z,12Z)/22:5(4Z,7Z,10Z,13Z,16Z)) (PMID 7545943); TG(20:3(5Z,8Z,11Z)/18:3(6Z,9Z,12Z)/18:3(9Z,12Z,15Z)) (PMID 7545943); TG(20:3(5Z,8Z,11Z)/18:3(6Z,9Z,12Z)/18:4(6Z,9Z,12Z,15Z)) (PMID 7545943); TG(20:3(5Z,8Z,11Z)/18:3(6Z,9Z,12Z)/20:4(8Z,11Z,14Z,17Z)) (PMID 7545943); TG(20:3(5Z,8Z,11Z)/18:3(6Z,9Z,12Z)/20:5(5Z,8Z,11Z,14Z,17Z)) (PMID 7545943); TG(20:3(5Z,8Z,11Z)/18:3(6Z,9Z,12Z)/22:5(7Z,10Z,13Z,16Z,19Z)) (PMID 7545943); TG(20:3(5Z,8Z,11Z)/18:3(6Z,9Z,12Z)/22:6(4Z,7Z,10Z,13Z,16Z,19Z)) (PMID 7545943); TG(20:3(5Z,8Z,11Z)/18:3(6Z,9Z,12Z)/O-18:0) (PMID 7545943); TG(20:3(5Z,8Z,11Z)/20:2n6/20:3(5Z,8Z,11Z)) (PMID 7545943); TG(20:3(5Z,8Z,11Z)/20:2n6/22:1(13Z)) (PMID 7545943); TG(20:3(5Z,8Z,11Z)/20:2n6/24:1(15Z)) (PMID 7545943); TG(20:3(5Z,8Z,11Z)/20:2n6/18:2(9Z,12Z)) (PMID 7545943); TG(20:3(5Z,8Z,11Z)/20:2n6/18:3(6Z,9Z,12Z)) (PMID 7545943); TG(20:3(5Z,8Z,11Z)/20:2n6/20:2n6) (PMID 7545943); TG(20:3(5Z,8Z,11Z)/20:2n6/20:3n6) (PMID 7545943); TG(20:3(5Z,8Z,11Z)/20:2n6/20:4(5Z,8Z,11Z,14Z)) (PMID 7545943); TG(20:3(5Z,8Z,11Z)/20:2n6/22:2(13Z,16Z)) (PMID 7545943); TG(20:3(5Z,8Z,11Z)/20:2n6/22:4(7Z,10Z,13Z,16Z)) (PMID 7545943); TG(20:3(5Z,8Z,11Z)/20:2n6/22:5(4Z,7Z,10Z,13Z,16Z)) (PMID 7545943); TG(20:3(5Z,8Z,11Z)/20:2n6/18:3(9Z,12Z,15Z)) (PMID 7545943); TG(20:3(5Z,8Z,11Z)/20:2n6/18:4(6Z,9Z,12Z,15Z)) (PMID 7545943); TG(20:3(5Z,8Z,11Z)/20:2n6/20:4(8Z,11Z,14Z,17Z)) (PMID 7545943); TG(20:3(5Z,8Z,11Z)/20:2n6/20:5(5Z,8Z,11Z,14Z,17Z)) (PMID 7545943); TG(20:3(5Z,8Z,11Z)/20:2n6/22:5(7Z,10Z,13Z,16Z,19Z)) (PMID 7545943); TG(20:3(5Z,8Z,11Z)/20:2n6/22:6(4Z,7Z,10Z,13Z,16Z,19Z)) (PMID 7545943); TG(20:3(5Z,8Z,11Z)/20:2n6/O-18:0) (PMID 7545943); TG(20:3(5Z,8Z,11Z)/20:3n6/20:3(5Z,8Z,11Z)) (PMID 7545943); TG(20:3(5Z,8Z,11Z)/20:3n6/22:1(13Z)) (PMID 7545943); TG(20:3(5Z,8Z,11Z)/20:3n6/24:1(15Z)) (PMID 7545943); TG(20:3(5Z,8Z,11Z)/20:3n6/18:2(9Z,12Z)) (PMID 7545943); TG(20:3(5Z,8Z,11Z)/20:3n6/18:3(6Z,9Z,12Z)) (PMID 7545943); TG(20:3(5Z,8Z,11Z)/20:3n6/20:2n6) (PMID 7545943); TG(20:3(5Z,8Z,11Z)/20:3n6/20:3n6) (PMID 7545943); TG(20:3(5Z,8Z,11Z)/20:3n6/20:4(5Z,8Z,11Z,14Z)) (PMID 7545943); TG(20:3(5Z,8Z,11Z)/20:3n6/22:2(13Z,16Z)) (PMID 7545943); TG(20:3(5Z,8Z,11Z)/20:3n6/22:4(7Z,10Z,13Z,16Z)) (PMID 7545943); TG(20:3(5Z,8Z,11Z)/20:3n6/22:5(4Z,7Z,10Z,13Z,16Z)) (PMID 7545943); TG(20:3(5Z,8Z,11Z)/20:3n6/18:3(9Z,12Z,15Z)) (PMID 7545943); TG(20:3(5Z,8Z,11Z)/20:3n6/18:4(6Z,9Z,12Z,15Z)) (PMID 7545943); TG(20:3(5Z,8Z,11Z)/20:3n6/20:4(8Z,11Z,14Z,17Z)) (PMID 7545943); TG(20:3(5Z,8Z,11Z)/20:3n6/20:5(5Z,8Z,11Z,14Z,17Z)) (PMID 7545943); TG(20:3(5Z,8Z,11Z)/20:3n6/22:5(7Z,10Z,13Z,16Z,19Z)) (PMID 7545943); TG(20:3(5Z,8Z,11Z)/20:3n6/22:6(4Z,7Z,10Z,13Z,16Z,19Z)) (PMID 7545943); TG(20:3(5Z,8Z,11Z)/20:3n6/O-18:0) (PMID 7545943); TG(20:3(5Z,8Z,11Z)/20:4(5Z,8Z,11Z,14Z)/20:3(5Z,8Z,11Z)) (PMID 7545943); TG(20:3(5Z,8Z,11Z)/20:4(5Z,8Z,11Z,14Z)/22:1(13Z)) (PMID 7545943); TG(20:3(5Z,8Z,11Z)/20:4(5Z,8Z,11Z,14Z)/24:1(15Z)) (PMID 7545943); TG(20:3(5Z,8Z,11Z)/20:4(5Z,8Z,11Z,14Z)/18:2(9Z,12Z)) (PMID 7545943); TG(20:3(5Z,8Z,11Z)/20:4(5Z,8Z,11Z,14Z)/18:3(6Z,9Z,12Z)) (PMID 7545943); TG(20:3(5Z,8Z,11Z)/20:4(5Z,8Z,11Z,14Z)/20:2n6) (PMID 7545943); TG(20:3(5Z,8Z,11Z)/20:4(5Z,8Z,11Z,14Z)/20:3n6) (PMID 7545943); TG(20:3(5Z,8Z,11Z)/20:4(5Z,8Z,11Z,14Z)/20:4(5Z,8Z,11Z,14Z)) (PMID 7545943); TG(20:3(5Z,8Z,11Z)/20:4(5Z,8Z,11Z,14Z)/22:2(13Z,16Z)) (PMID 7545943); TG(20:3(5Z,8Z,11Z)/20:4(5Z,8Z,11Z,14Z)/22:4(7Z,10Z,13Z,16Z)) (PMID 7545943); TG(20:3(5Z,8Z,11Z)/20:4(5Z,8Z,11Z,14Z)/22:5(4Z,7Z,10Z,13Z,16Z)) (PMID 7545943); TG(20:3(5Z,8Z,11Z)/20:4(5Z,8Z,11Z,14Z)/18:3(9Z,12Z,15Z)) (PMID 7545943); TG(20:3(5Z,8Z,11Z)/20:4(5Z,8Z,11Z,14Z)/18:4(6Z,9Z,12Z,15Z)) (PMID 7545943); TG(20:3(5Z,8Z,11Z)/20:4(5Z,8Z,11Z,14Z)/20:4(8Z,11Z,14Z,17Z)) (PMID 7545943); TG(20:3(5Z,8Z,11Z)/20:4(5Z,8Z,11Z,14Z)/20:5(5Z,8Z,11Z,14Z,17Z)) (PMID 7545943); TG(20:3(5Z,8Z,11Z)/20:4(5Z,8Z,11Z,14Z)/22:5(7Z,10Z,13Z,16Z,19Z)) (PMID 7545943); TG(20:3(5Z,8Z,11Z)/20:4(5Z,8Z,11Z,14Z)/22:6(4Z,7Z,10Z,13Z,16Z,19Z)) (PMID 7545943); TG(20:3(5Z,8Z,11Z)/20:4(5Z,8Z,11Z,14Z)/O-18:0) (PMID 7545943); TG(20:3(5Z,8Z,11Z)/22:2(13Z,16Z)/20:3(5Z,8Z,11Z)) (PMID 7545943); TG(20:3(5Z,8Z,11Z)/22:2(13Z,16Z)/22:1(13Z)) (PMID 7545943); TG(20:3(5Z,8Z,11Z)/22:2(13Z,16Z)/24:1(15Z)) (PMID 7545943); TG(20:3(5Z,8Z,11Z)/22:2(13Z,16Z)/18:2(9Z,12Z)) (PMID 7545943); TG(20:3(5Z,8Z,11Z)/22:2(13Z,16Z)/18:3(6Z,9Z,12Z)) (PMID 7545943); TG(20:3(5Z,8Z,11Z)/22:2(13Z,16Z)/20:2n6) (PMID 7545943); TG(20:3(5Z,8Z,11Z)/22:2(13Z,16Z)/20:3n6) (PMID 7545943); TG(20:3(5Z,8Z,11Z)/22:2(13Z,16Z)/20:4(5Z,8Z,11Z,14Z)) (PMID 7545943); TG(20:3(5Z,8Z,11Z)/22:2(13Z,16Z)/22:2(13Z,16Z)) (PMID 7545943); TG(20:3(5Z,8Z,11Z)/22:2(13Z,16Z)/22:4(7Z,10Z,13Z,16Z)) (PMID 7545943); TG(20:3(5Z,8Z,11Z)/22:2(13Z,16Z)/22:5(4Z,7Z,10Z,13Z,16Z)) (PMID 7545943); TG(20:3(5Z,8Z,11Z)/22:2(13Z,16Z)/18:3(9Z,12Z,15Z)) (PMID 7545943); TG(20:3(5Z,8Z,11Z)/22:2(13Z,16Z)/18:4(6Z,9Z,12Z,15Z)) (PMID 7545943); TG(20:3(5Z,8Z,11Z)/22:2(13Z,16Z)/20:4(8Z,11Z,14Z,17Z)) (PMID 7545943); TG(20:3(5Z,8Z,11Z)/22:2(13Z,16Z)/20:5(5Z,8Z,11Z,14Z,17Z)) (PMID 7545943); TG(20:3(5Z,8Z,11Z)/22:2(13Z,16Z)/22:5(7Z,10Z,13Z,16Z,19Z)) (PMID 7545943); TG(20:3(5Z,8Z,11Z)/22:2(13Z,16Z)/22:6(4Z,7Z,10Z,13Z,16Z,19Z)) (PMID 7545943); TG(20:3(5Z,8Z,11Z)/22:2(13Z,16Z)/O-18:0) (PMID 7545943); TG(20:3(5Z,8Z,11Z)/22:4(7Z,10Z,13Z,16Z)/20:3(5Z,8Z,11Z)) (PMID 7545943); TG(20:3(5Z,8Z,11Z)/22:4(7Z,10Z,13Z,16Z)/22:1(13Z)) (PMID 7545943); TG(20:3(5Z,8Z,11Z)/22:4(7Z,10Z,13Z,16Z)/24:1(15Z)) (PMID 7545943); TG(20:3(5Z,8Z,11Z)/22:4(7Z,10Z,13Z,16Z)/18:2(9Z,12Z)) (PMID 7545943); TG(20:3(5Z,8Z,11Z)/22:4(7Z,10Z,13Z,16Z)/18:3(6Z,9Z,12Z)) (PMID 7545943); TG(20:3(5Z,8Z,11Z)/22:4(7Z,10Z,13Z,16Z)/20:2n6) (PMID 7545943); TG(20:3(5Z,8Z,11Z)/22:4(7Z,10Z,13Z,16Z)/20:3n6) (PMID 7545943); TG(20:3(5Z,8Z,11Z)/22:4(7Z,10Z,13Z,16Z)/20:4(5Z,8Z,11Z,14Z)) (PMID 7545943); TG(20:3(5Z,8Z,11Z)/22:4(7Z,10Z,13Z,16Z)/22:2(13Z,16Z)) (PMID 7545943); TG(20:3(5Z,8Z,11Z)/22:4(7Z,10Z,13Z,16Z)/22:4(7Z,10Z,13Z,16Z)) (PMID 7545943); TG(20:3(5Z,8Z,11Z)/22:4(7Z,10Z,13Z,16Z)/22:5(4Z,7Z,10Z,13Z,16Z)) (PMID 7545943); TG(20:3(5Z,8Z,11Z)/22:4(7Z,10Z,13Z,16Z)/18:3(9Z,12Z,15Z)) (PMID 7545943); TG(20:3(5Z,8Z,11Z)/22:4(7Z,10Z,13Z,16Z)/18:4(6Z,9Z,12Z,15Z)) (PMID 7545943); TG(20:3(5Z,8Z,11Z)/22:4(7Z,10Z,13Z,16Z)/20:4(8Z,11Z,14Z,17Z)) (PMID 7545943); TG(20:3(5Z,8Z,11Z)/22:4(7Z,10Z,13Z,16Z)/20:5(5Z,8Z,11Z,14Z,17Z)) (PMID 7545943); TG(20:3(5Z,8Z,11Z)/22:4(7Z,10Z,13Z,16Z)/22:5(7Z,10Z,13Z,16Z,19Z)) (PMID 7545943); TG(20:3(5Z,8Z,11Z)/22:4(7Z,10Z,13Z,16Z)/22:6(4Z,7Z,10Z,13Z,16Z,19Z)) (PMID 7545943); TG(20:3(5Z,8Z,11Z)/22:4(7Z,10Z,13Z,16Z)/O-18:0) (PMID 7545943); TG(20:3(5Z,8Z,11Z)/22:5(4Z,7Z,10Z,13Z,16Z)/20:3(5Z,8Z,11Z)) (PMID 7545943); TG(20:3(5Z,8Z,11Z)/22:5(4Z,7Z,10Z,13Z,16Z)/22:1(13Z)) (PMID 7545943); TG(20:3(5Z,8Z,11Z)/22:5(4Z,7Z,10Z,13Z,16Z)/24:1(15Z)) (PMID 7545943); TG(20:3(5Z,8Z,11Z)/22:5(4Z,7Z,10Z,13Z,16Z)/18:2(9Z,12Z)) (PMID 7545943); TG(20:3(5Z,8Z,11Z)/22:5(4Z,7Z,10Z,13Z,16Z)/18:3(6Z,9Z,12Z)) (PMID 7545943); TG(20:3(5Z,8Z,11Z)/22:5(4Z,7Z,10Z,13Z,16Z)/20:2n6) (PMID 7545943); TG(20:3(5Z,8Z,11Z)/22:5(4Z,7Z,10Z,13Z,16Z)/20:3n6) (PMID 7545943); TG(20:3(5Z,8Z,11Z)/22:5(4Z,7Z,10Z,13Z,16Z)/20:4(5Z,8Z,11Z,14Z)) (PMID 7545943); TG(20:3(5Z,8Z,11Z)/22:5(4Z,7Z,10Z,13Z,16Z)/22:2(13Z,16Z)) (PMID 7545943); TG(20:3(5Z,8Z,11Z)/22:5(4Z,7Z,10Z,13Z,16Z)/22:4(7Z,10Z,13Z,16Z)) (PMID 7545943); TG(20:3(5Z,8Z,11Z)/22:5(4Z,7Z,10Z,13Z,16Z)/22:5(4Z,7Z,10Z,13Z,16Z)) (PMID 7545943); TG(20:3(5Z,8Z,11Z)/22:5(4Z,7Z,10Z,13Z,16Z)/18:3(9Z,12Z,15Z)) (PMID 7545943); TG(20:3(5Z,8Z,11Z)/22:5(4Z,7Z,10Z,13Z,16Z)/18:4(6Z,9Z,12Z,15Z)) (PMID 7545943); TG(20:3(5Z,8Z,11Z)/22:5(4Z,7Z,10Z,13Z,16Z)/20:4(8Z,11Z,14Z,17Z)) (PMID 7545943); TG(20:3(5Z,8Z,11Z)/22:5(4Z,7Z,10Z,13Z,16Z)/20:5(5Z,8Z,11Z,14Z,17Z)) (PMID 7545943); TG(20:3(5Z,8Z,11Z)/22:5(4Z,7Z,10Z,13Z,16Z)/22:5(7Z,10Z,13Z,16Z,19Z)) (PMID 7545943); TG(20:3(5Z,8Z,11Z)/22:5(4Z,7Z,10Z,13Z,16Z)/22:6(4Z,7Z,10Z,13Z,16Z,19Z)) (PMID 7545943); TG(20:3(5Z,8Z,11Z)/22:5(4Z,7Z,10Z,13Z,16Z)/O-18:0) (PMID 7545943); TG(20:3(5Z,8Z,11Z)/18:3(9Z,12Z,15Z)/20:3(5Z,8Z,11Z)) (PMID 7545943); TG(20:3(5Z,8Z,11Z)/18:3(9Z,12Z,15Z)/22:1(13Z)) (PMID 7545943); TG(20:3(5Z,8Z,11Z)/18:3(9Z,12Z,15Z)/24:1(15Z)) (PMID 7545943); TG(20:3(5Z,8Z,11Z)/18:3(9Z,12Z,15Z)/18:2(9Z,12Z)) (PMID 7545943); TG(20:3(5Z,8Z,11Z)/18:3(9Z,12Z,15Z)/18:3(6Z,9Z,12Z)) (PMID 7545943); TG(20:3(5Z,8Z,11Z)/18:3(9Z,12Z,15Z)/20:2n6) (PMID 7545943); TG(20:3(5Z,8Z,11Z)/18:3(9Z,12Z,15Z)/20:3n6) (PMID 7545943); TG(20:3(5Z,8Z,11Z)/18:3(9Z,12Z,15Z)/20:4(5Z,8Z,11Z,14Z)) (PMID 7545943); TG(20:3(5Z,8Z,11Z)/18:3(9Z,12Z,15Z)/22:2(13Z,16Z)) (PMID 7545943); TG(20:3(5Z,8Z,11Z)/18:3(9Z,12Z,15Z)/22:4(7Z,10Z,13Z,16Z)) (PMID 7545943); TG(20:3(5Z,8Z,11Z)/18:3(9Z,12Z,15Z)/22:5(4Z,7Z,10Z,13Z,16Z)) (PMID 7545943); TG(20:3(5Z,8Z,11Z)/18:3(9Z,12Z,15Z)/18:3(9Z,12Z,15Z)) (PMID 7545943); TG(20:3(5Z,8Z,11Z)/18:3(9Z,12Z,15Z)/18:4(6Z,9Z,12Z,15Z)) (PMID 7545943); TG(20:3(5Z,8Z,11Z)/18:3(9Z,12Z,15Z)/20:4(8Z,11Z,14Z,17Z)) (PMID 7545943); TG(20:3(5Z,8Z,11Z)/18:3(9Z,12Z,15Z)/20:5(5Z,8Z,11Z,14Z,17Z)) (PMID 7545943); TG(20:3(5Z,8Z,11Z)/18:3(9Z,12Z,15Z)/22:5(7Z,10Z,13Z,16Z,19Z)) (PMID 7545943); TG(20:3(5Z,8Z,11Z)/18:3(9Z,12Z,15Z)/22:6(4Z,7Z,10Z,13Z,16Z,19Z)) (PMID 7545943); TG(20:3(5Z,8Z,11Z)/18:3(9Z,12Z,15Z)/O-18:0) (PMID 7545943); TG(20:3(5Z,8Z,11Z)/18:4(6Z,9Z,12Z,15Z)/20:3(5Z,8Z,11Z)) (PMID 7545943); TG(20:3(5Z,8Z,11Z)/18:4(6Z,9Z,12Z,15Z)/22:1(13Z)) (PMID 7545943); TG(20:3(5Z,8Z,11Z)/18:4(6Z,9Z,12Z,15Z)/24:1(15Z)) (PMID 7545943); TG(20:3(5Z,8Z,11Z)/18:4(6Z,9Z,12Z,15Z)/18:2(9Z,12Z)) (PMID 7545943); TG(20:3(5Z,8Z,11Z)/18:4(6Z,9Z,12Z,15Z)/18:3(6Z,9Z,12Z)) (PMID 7545943); TG(20:3(5Z,8Z,11Z)/18:4(6Z,9Z,12Z,15Z)/20:2n6) (PMID 7545943); TG(20:3(5Z,8Z,11Z)/18:4(6Z,9Z,12Z,15Z)/20:3n6) (PMID 7545943); TG(20:3(5Z,8Z,11Z)/18:4(6Z,9Z,12Z,15Z)/20:4(5Z,8Z,11Z,14Z)) (PMID 7545943); TG(20:3(5Z,8Z,11Z)/18:4(6Z,9Z,12Z,15Z)/22:2(13Z,16Z)) (PMID 7545943); TG(20:3(5Z,8Z,11Z)/18:4(6Z,9Z,12Z,15Z)/22:4(7Z,10Z,13Z,16Z)) (PMID 7545943); TG(20:3(5Z,8Z,11Z)/18:4(6Z,9Z,12Z,15Z)/22:5(4Z,7Z,10Z,13Z,16Z)) (PMID 7545943); TG(20:3(5Z,8Z,11Z)/18:4(6Z,9Z,12Z,15Z)/18:3(9Z,12Z,15Z)) (PMID 7545943); TG(20:3(5Z,8Z,11Z)/18:4(6Z,9Z,12Z,15Z)/18:4(6Z,9Z,12Z,15Z)) (PMID 7545943); TG(20:3(5Z,8Z,11Z)/18:4(6Z,9Z,12Z,15Z)/20:4(8Z,11Z,14Z,17Z)) (PMID 7545943); TG(20:3(5Z,8Z,11Z)/18:4(6Z,9Z,12Z,15Z)/20:5(5Z,8Z,11Z,14Z,17Z)) (PMID 7545943); TG(20:3(5Z,8Z,11Z)/18:4(6Z,9Z,12Z,15Z)/22:5(7Z,10Z,13Z,16Z,19Z)) (PMID 7545943); TG(20:3(5Z,8Z,11Z)/18:4(6Z,9Z,12Z,15Z)/22:6(4Z,7Z,10Z,13Z,16Z,19Z)) (PMID 7545943); TG(20:3(5Z,8Z,11Z)/18:4(6Z,9Z,12Z,15Z)/O-18:0) (PMID 7545943); TG(20:3(5Z,8Z,11Z)/20:4(8Z,11Z,14Z,17Z)/20:3(5Z,8Z,11Z)) (PMID 7545943); TG(20:3(5Z,8Z,11Z)/20:4(8Z,11Z,14Z,17Z)/22:1(13Z)) (PMID 7545943); TG(20:3(5Z,8Z,11Z)/20:4(8Z,11Z,14Z,17Z)/24:1(15Z)) (PMID 7545943); TG(20:3(5Z,8Z,11Z)/20:4(8Z,11Z,14Z,17Z)/18:2(9Z,12Z)) (PMID 7545943); TG(20:3(5Z,8Z,11Z)/20:4(8Z,11Z,14Z,17Z)/18:3(6Z,9Z,12Z)) (PMID 7545943); TG(20:3(5Z,8Z,11Z)/20:4(8Z,11Z,14Z,17Z)/20:2n6) (PMID 7545943); TG(20:3(5Z,8Z,11Z)/20:4(8Z,11Z,14Z,17Z)/20:3n6) (PMID 7545943); TG(20:3(5Z,8Z,11Z)/20:4(8Z,11Z,14Z,17Z)/20:4(5Z,8Z,11Z,14Z)) (PMID 7545943); TG(20:3(5Z,8Z,11Z)/20:4(8Z,11Z,14Z,17Z)/22:2(13Z,16Z)) (PMID 7545943); TG(20:3(5Z,8Z,11Z)/20:4(8Z,11Z,14Z,17Z)/22:4(7Z,10Z,13Z,16Z)) (PMID 7545943); TG(20:3(5Z,8Z,11Z)/20:4(8Z,11Z,14Z,17Z)/22:5(4Z,7Z,10Z,13Z,16Z)) (PMID 7545943); TG(20:3(5Z,8Z,11Z)/20:4(8Z,11Z,14Z,17Z)/18:3(9Z,12Z,15Z)) (PMID 7545943); TG(20:3(5Z,8Z,11Z)/20:4(8Z,11Z,14Z,17Z)/18:4(6Z,9Z,12Z,15Z)) (PMID 7545943); TG(20:3(5Z,8Z,11Z)/20:4(8Z,11Z,14Z,17Z)/20:4(8Z,11Z,14Z,17Z)) (PMID 7545943); TG(20:3(5Z,8Z,11Z)/20:4(8Z,11Z,14Z,17Z)/20:5(5Z,8Z,11Z,14Z,17Z)) (PMID 7545943); TG(20:3(5Z,8Z,11Z)/20:4(8Z,11Z,14Z,17Z)/22:5(7Z,10Z,13Z,16Z,19Z)) (PMID 7545943); TG(20:3(5Z,8Z,11Z)/20:4(8Z,11Z,14Z,17Z)/22:6(4Z,7Z,10Z,13Z,16Z,19Z)) (PMID 7545943); TG(20:3(5Z,8Z,11Z)/20:4(8Z,11Z,14Z,17Z)/O-18:0) (PMID 7545943); TG(20:3(5Z,8Z,11Z)/20:5(5Z,8Z,11Z,14Z,17Z)/20:3(5Z,8Z,11Z)) (PMID 7545943); TG(20:3(5Z,8Z,11Z)/20:5(5Z,8Z,11Z,14Z,17Z)/22:1(13Z)) (PMID 7545943); TG(20:3(5Z,8Z,11Z)/20:5(5Z,8Z,11Z,14Z,17Z)/24:1(15Z)) (PMID 7545943); TG(20:3(5Z,8Z,11Z)/20:5(5Z,8Z,11Z,14Z,17Z)/18:2(9Z,12Z)) (PMID 7545943)